One subsystem of AGORA2 Salmonella enterica subsp enterica serovar Typhimurium str STm6, a genome-scale metabolic model of Salmonella enterica subsp enterica serovar Typhimurium str STm6, version 2.01: 13 reactions and 35 genes.

1. 2-Hydroxy-3-oxoadipate glyoxylate-lyase (carboxylating)
   2-Hydroxy-3-oxoadipate + CO2 ⇌ 2-Oxoglutarate + glyoxylate + H+  (cytosol)
   Genes: B575_RS29950

2. glyoxalate carboligase, EC 4.1.1.47
   2 glyoxylate + H+ → 2-Hydroxy-3-oxopropanoate + CO2  (cytosol)
   Genes: WP_001096865.1 or B575_RS49795

3. hydroxypyruvate isomerase, EC 5.3.1.22
   3-hydroxypyruvate ⇌ 2-Hydroxy-3-oxopropanoate  (cytosol)
   Genes: WP_001136888.1 or WP_000943591.1 or B575_RS49800 or B575_RS38910

4. tartronate semialdehyde reductase irreversible
   2-Hydroxy-3-oxopropanoate + H+ + NADH → D-glycerate + NAD+  (cytosol)
   Genes: (B575_RS49805 or WP_000765810.1 or WP_000178106.1 or B575_RS46620) or (WP_000765810.1 or B575_RS49805 or B575_RS46620 or WP_000178106.1)

5. Glycerate Kinase, EC 2.7.1.165, 2.7.1.31
   ATP + D-glycerate → D-Glycerate 2-phosphate + ADP + H+  (cytosol)
   Genes: B575_RS46140 or B575_RS39540

6. tartronate semialdehyde reductase, NADP, EC 1.1.1.60
   2-Hydroxy-3-oxopropanoate + H+ + NADPH ⇌ D-glycerate + NADP+  (cytosol)
   Genes: (WP_000765810.1 or B575_RS49805 or B575_RS46620 or WP_000178106.1) or (WP_000178106.1 or B575_RS46620 or B575_RS49805 or WP_000765810.1)

7. Glyoxylate Oxidase
   glyoxylate + H2O + NAD+ → 2 H+ + NADH + oxalate(2-)  (cytosol)
   Genes: WP_001097680.1 or WP_000183985.1 or WP_000153505.1 or B575_RS47200

8. Glyoxylate synthase, reversible, EC 2.3.3.9
   CoA + H+ + L-malate ⇌ Acetyl-CoA + glyoxylate + H2O  (cytosol)
   Genes: B575_RS40850

9. formamidase, EC 3.5.1.49
   Formamide + H2O → Formate + Ammonium  (cytosol)

10. Formate Dehydrogenase, EC 1.2.1.2
   Formate + NAD+ → CO2 + NADH  (cytosol)
   Genes: B575_RS37805 or (B575_RS37795 or B575_RS37790) or B575_RS37800 or (B575_RS32810 or B575_RS32815) or B575_RS32825 or B575_RS32820 or B575_RS32805

11. lacaldehyde reductase (S-propane-1,2-diol forming), EC 1.1.1.77
   H+ + (S)-lactaldehyde + NADH ⇌ (S)-propane-1,2-diol + NAD+  (cytosol)
   Genes: (WP_000013565.1 or WP_000009249.1 or B575_RS39205) or (WP_000013565.1 or WP_000009249.1 or B575_RS39205)

12. Phosphoglycolate Phosphatase, EC 3.1.3.18
   2-phosphonatoglycolate(3-) + H2O → glycolate + phosphate  (cytosol)
   Genes: WP_000359655.1 or B575_RS28080

13. L(+)-tartrate dehydratase, EC 4.2.1.32
   L-tartrate → H2O + Oxaloacetate  (cytosol)
   Genes: B575_RS34360 or (B575_RS50990 or B575_RS34365)

Subsystem: Glyoxylate and dicarboxylate metabolism